output_orthofinder_from_ec042 (PaulineGHG/aucomana): L-rhamnose degradation I
Organism: an organism or community that the file does not name
3 reactions and 3 genes.

reaction | equation | compartment | EC | gene rule | PMID
L-rhamnose isomerase | β-L-rhamnopyranose <-> keto-L-rhamnulose | cytosol | - | c4852 | -
rhamnulokinase | L-rhamnulofuranose + ATP -> H+ + L-rhamnulose 1-phosphate + ADP | cytosol | - | c4853 | -
rhamnulose-1-phosphate aldolase | L-rhamnulose 1-phosphate <-> (S)-lactaldehyde + glycerone phosphate | cytosol | - | c4851 | -